AGORA 1.03 Clostridium saccharoperbutylacetonicum N1-4(HMT): Nitrogen metabolism
Organism: Clostridium saccharoperbutylacetonicum N1-4(HMT)
5 reactions and 14 genes.

1. Nitrogenase
   16 ATP + 8 Reduced ferredoxin + 16 H2O + 2 Nitrogen -> 16 ADP + 8 Oxidized ferredoxin + 2 Hydrogen + 12 H+ + 4 Ammonium + 16 phosphate  (cytosol)
   Genes: g.32397.CDS.3489 or g.32397.CDS.3369 or (g.32397.CDS.3473 or g.32397.CDS.3066) or g.32397.CDS.3470 or (g.32397.CDS.3078 or g.32397.CDS.1361) or g.32397.CDS.3701 or g.32397.CDS.3793

2. Nitrate reductase (Ubiquinol-8)
   2 H+ [cytosol] + Nitrate [cytosol] + Ubiquinol-8 [cytosol] -> H2O [cytosol] + 2 H+ [extracellular space] + Nitrite [cytosol] + Ubiquinone-8 [cytosol]
   Genes: g.32397.CDS.3190 or unknown genes and (g.32397.CDS.3753 or g.32397.CDS.150 or g.32397.CDS.456))

3. Nitrate reductase (Menaquinol-8)
   2 H+ [cytosol] + Menaquinol 8 [cytosol] + Nitrate [cytosol] -> H2O [cytosol] + 2 H+ [extracellular space] + Menaquinone 8 [cytosol] + Nitrite [cytosol]
   Genes: g.32397.CDS.3190

4. nitrate reductase NADH
   H+ + NADH + Nitrate -> H2O + NAD+ + Nitrite  (cytosol)
   Genes: 931276.4.peg.2564

5. nitrate reductase NADPH
   H+ + NADPH + Nitrate -> H2O + NADP+ + Nitrite  (cytosol)
   Genes: 931276.4.peg.2564

Genes: g.32397.CDS.3489, g.32397.CDS.3369, g.32397.CDS.3473, g.32397.CDS.3066, g.32397.CDS.3470, g.32397.CDS.3078, g.32397.CDS.1361, g.32397.CDS.3701, g.32397.CDS.3793, g.32397.CDS.3190, g.32397.CDS.3753, g.32397.CDS.150, g.32397.CDS.456, 931276.4.peg.2564